Cysteine and methionine metabolism in an organism or community that the file does not name
Subsystem of minNW_allOutput (diCenzo-GC/Tn-Core), a genome-scale metabolic model of an organism or community that the file does not name. It holds 8 reactions.
The model file names no subsystems; reactions are grouped by the subsystem or pathway that their identifiers have in BiGG, VMH, KEGG or MetaCyc, so a group may be only a fragment of its pathway.

1. Succinyl-CoA:L-homoserine O-succinyltransferase (rxn01304_c0), EC 2.3.1.46
   L-Homoserine + Succinyl-CoA -> CoA + O-Succinyl-L-homoserine  (cytosol)

2. O-Succinyl-L-homoserine succinate-lyase (adding cysteine) (rxn00740_c0), EC 2.5.1.48, 4.3.1.-
   H2O + O-Succinyl-L-homoserine -> H+ + Succinate + NH3 + 2-Oxobutyrate  (cytosol)

3. O-Succinyl-L-homoserine succinate-lyase (adding cysteine) (rxn05957_c0), EC 2.5.1.-, 2.5.1.48
   H2S + O-Succinyl-L-homoserine -> H+ + Homocysteine + Succinate  (cytosol)

4. 5-Methyltetrahydrofolate:L-homocysteine S-methyltransferase (rxn00693_c0), EC 2.1.1.13
   Homocysteine + 5-Methyltetrahydrofolate <-> L-Methionine + Tetrahydrofolate  (cytosol)

5. ATP:L-methione S-adenosyltransferase (rxn00126_c0), EC 2.5.1.6
   ATP + H2O + L-Methionine -> PPi + Phosphate + S-Adenosyl-L-methionine  (cytosol)

6. S-Adenosyl-L-homocysteine hydrolase (rxn00141_c0), EC 3.3.1.1
   H2O + S-Adenosyl-homocysteine <-> Homocysteine + Adenosine  (cytosol)

7. serine O-acetyltransferase (rxn00423_c0), EC 2.3.1.30
   Acetyl-CoA + L-Serine -> CoA + O-Acetyl-L-serine  (cytosol)

8. O3-Acetyl-L-serine acetate-lyase (adding hydrogen sulfide) (rxn00649_c0), EC 2.5.1.47, 2.5.1.65
   H2S + O-Acetyl-L-serine -> H+ + Acetate + L-Cysteine  (cytosol)